Automatic model generated with PRIAM (SantosRAC/UNICAMP_RACSMaster): Purine metabolism
Organism: an organism or community that the file does not name
53 reactions and 122 genes.
The model file names no subsystems; reactions are grouped by the subsystem or pathway that their identifiers have in BiGG, VMH, KEGG or MetaCyc, so a group may be only a fragment of its pathway.

1. 1-(5-Phospho-D-ribosyl)-5-amino-4-imidazolecarboxylate carboxy-lyase (R04209)
   1-(5-Phospho-D-ribosyl)-5-amino-4-imidazolecarboxylate ⇌ CO2 + Aminoimidazole ribotide  (default Compartment)
   Genes: evm.model.KI545873.1.424

2. 2-(Formamido)-N1-(5-phosphoribosyl)acetamidine cyclo-ligase (R04208)
   2-(Formamido)-N1-(5'-phosphoribosyl)acetamidine + ATP ⇌ Orthophosphate + ADP + Aminoimidazole ribotide  (default Compartment)
   Genes: evm.model.KI545873.1.795

3. ATP:nucleoside-diphosphate phosphatransferase (R00330)
   ATP + GDP ⇌ ADP + GTP  (default Compartment)
   Genes: (evm.model.KI545892.1.148) or (evm.model.KI545855.1.118) or (evm.model.KI545891.1.28)

4. 1-(5-Phosphoribosyl)-5-amino-4-carboxyimidazole:L-aspartate ligase (R04591)
   1-(5-Phospho-D-ribosyl)-5-amino-4-imidazolecarboxylate + ATP + L-Aspartate ⇌ Orthophosphate + ADP + 1-(5'-Phosphoribosyl)-5-amino-4-(N-succinocarboxamide)-imidazole  (default Compartment)
   Genes: evm.model.KI545857.1.33

5. 1-(5'-Phosphoribosyl)-5-amino-4-(N-succinocarboxamide)-imidazole (R04559)
   1-(5'-Phosphoribosyl)-5-amino-4-(N-succinocarboxamide)-imidazole ⇌ 1-(5'-Phosphoribosyl)-5-amino-4-imidazolecarboxamide + Fumarate  (default Compartment)
   Genes: evm.model.KI545884.1.343

6. N6-(1,2-Dicarboxyethyl)AMP AMP-lyase (R01083)
   N6-(1,2-Dicarboxyethyl)-AMP ⇌ AMP + Fumarate  (default Compartment)
   Genes: evm.model.KI545884.1.343

7. 10-Formyltetrahydrofolate:5'-phosphoribosyl-5-amino-4- (R04560)
   1-(5'-Phosphoribosyl)-5-amino-4-imidazolecarboxamide + 10-Formyltetrahydrofolate ⇌ 1-(5'-Phosphoribosyl)-5-formamido-4-imidazolecarboxamide + Tetrahydrofolate  (default Compartment)
   Genes: evm.model.KI545873.1.394

8. 10-Formyltetrahydrofolate:5'-phosphoribosylglycinamide (R04325)
   10-Formyltetrahydrofolate + 5'-Phosphoribosylglycinamide ⇌ 5'-Phosphoribosyl-N-formylglycinamide + Tetrahydrofolate  (default Compartment)
   Genes: evm.model.KI545851.1.486

9. 5'-Phosphoribosylformylglycinamide:L-glutamine amido-ligase (R04463)
   5'-Phosphoribosyl-N-formylglycinamide + L-Glutamine + ATP + H2O ⇌ Orthophosphate + ADP + 2-(Formamido)-N1-(5'-phosphoribosyl)acetamidine + L-Glutamate  (default Compartment)
   Genes: evm.model.KI545858.1.97

10. Xanthosine-5'-phosphate:L-glutamine amido-ligase (AMP-forming) (R01231)
   Xanthosine 5'-phosphate + L-Glutamine + ATP + H2O ⇌ AMP + L-Glutamate + Diphosphate + GMP  (default Compartment)
   Genes: (evm.model.KI545895.1.190) or (evm.model.KI545895.1.190)

11. 5-Phosphoribosylamine:pyrophosphate phosphoribosyltransferase (R01072)
   5-Phosphoribosylamine + L-Glutamate + Diphosphate ⇌ L-Glutamine + H2O + 5-Phospho-alpha-D-ribose 1-diphosphate  (default Compartment)
   Genes: evm.model.KI545863.1.54

12. AMP:pyrophosphate phosphoribosyltransferase (R00190)
   AMP + Diphosphate ⇌ Adenine + 5-Phospho-alpha-D-ribose 1-diphosphate  (default Compartment)
   Genes: (evm.model.KI545856.1.71) or (evm.model.KI545860.1.161)

13. Adenosine:orthophosphate ribosyltransferase (R01561)
   Orthophosphate + Adenosine ⇌ alpha-D-Ribose 1-phosphate + Adenine  (default Compartment)
   Genes: evm.model.KI545863.1.118

14. Xanthosine-5'-phosphate:ammonia ligase (AMP-forming) (R01230)
   Xanthosine 5'-phosphate + Ammonia + ATP ⇌ AMP + Diphosphate + GMP  (default Compartment)
   Genes: (evm.model.KI545895.1.190) or (evm.model.KI545895.1.190)

15. ATP:(d)GMP phosphotransferase (R00332)
   ATP + GMP ⇌ ADP + GDP  (default Compartment)
   Genes: evm.model.KI545892.1.31

16. IMP 1,2-hydrolase (decyclizing) (R01127)
   IMP + H2O ⇌ 1-(5'-Phosphoribosyl)-5-formamido-4-imidazolecarboxamide  (default Compartment)
   Genes: (evm.model.KI545873.1.394) or (evm.model.KI545873.1.394)

17. ATP:adenosine 5'-phosphotransferase (R00185)
   Adenosine + ATP ⇌ ADP + AMP  (default Compartment)
   Genes: (evm.model.KI545873.1.119) or (evm.model.KI545873.1.779)

18. GTP phosphohydrolase (vesicle-releasing) (R00335)
   GTP + H2O → Orthophosphate + GDP  (default Compartment)
   Genes: (evm.model.KI545873.1.430) or (evm.model.KI545859.1.90) or (evm.model.KI545864.1.112)

19. ATP:nucleoside-diphosphate phosphatransferase (R00722)
   IDP + ATP ⇌ ADP + ITP  (default Compartment)
   Genes: (evm.model.KI545892.1.148) or (evm.model.KI545855.1.118) or (evm.model.KI545891.1.28)

20. Inosine 5'-triphosphate pyrophosphohydrolase (R00720)
   ITP + H2O → IMP + Diphosphate  (default Compartment)
   Genes: evm.model.KI545862.1.588

21. IMP:NAD+ oxidoreductase (R01130)
   IMP + NAD+ + H2O ⇌ Xanthosine 5'-phosphate + H+ + NADH  (default Compartment)
   Genes: evm.model.KI545891.1.244

22. AMP aminohydrolase (R00181)
   AMP + H2O ⇌ IMP + Ammonia  (default Compartment)
   Genes: evm.model.KI545856.1.127

23. IMP:L-aspartate ligase (GDP-forming) (R01135)
   IMP + GTP + L-Aspartate ⇌ Orthophosphate + N6-(1,2-Dicarboxyethyl)-AMP + GDP  (default Compartment)
   Genes: (evm.model.KI545861.1.131) or (evm.model.KI545861.1.131)

24. Guanosine 5'-triphosphate pyrophosphohydrolase (R00426)
   GTP + H2O → Diphosphate + GMP  (default Compartment)
   Genes: evm.model.KI545862.1.588

25. ATP:AMP phosphotransferase (R00127)
   AMP + ATP ⇌ 2 ADP  (default Compartment)
   Genes: evm.model.KI545894.1.59

26. ATP pyrophosphate-lyase (cyclizing) (R00089)
   ATP → Diphosphate + 3',5'-Cyclic AMP  (default Compartment)
   Genes: evm.model.KI545858.1.15

27. Adenosine 3',5'-phosphate 5'-nucleotidohydrolase (R00191)
   H2O + 3',5'-Cyclic AMP → AMP  (default Compartment)
   Genes: (evm.model.KI545858.1.7) or (evm.model.KI545859.1.125)

28. ATP phosphohydrolase (protein-secreting) (R00086)
   ATP + H2O → Orthophosphate + ADP  (default Compartment)
   Genes: (evm.model.KI545895.1.75) or (evm.model.KI545884.1.311) or (evm.model.KI545853.1.93) or (evm.model.KI545866.1.22) or (evm.model.KI545873.1.430) or (evm.model.KI545851.1.244) or (evm.model.KI545873.1.398) or (evm.model.KI545851.1.244) or (evm.model.KI545873.1.213) or (evm.model.KI545862.1.300) or (evm.model.KI545853.1.161) or (evm.model.KI545894.1.53) or (evm.model.KI545852.1.58) or (evm.model.KI545866.1.22) or (evm.model.KI545851.1.244) or (evm.model.KI545866.1.22) or (evm.model.KI545891.1.281) or (evm.model.KI545873.1.595) or (evm.model.KI545864.1.113) or (evm.model.KI545893.1.197) or (evm.model.KI545873.1.595) or (evm.model.KI545861.1.118) or (evm.model.KI545852.1.43) or (evm.model.KI545884.1.140) or (evm.model.KI545884.1.140) or (evm.model.KI545853.1.135) or (evm.model.KI545884.1.140) or (evm.model.KI545891.1.120) or (evm.model.KI545858.1.147) or (evm.model.KI545857.1.118) or (evm.model.KI545862.1.229) or (evm.model.KI545873.1.135) or (evm.model.KI545873.1.570) or (evm.model.KI545884.1.140) or (evm.model.KI545873.1.570) or (evm.model.KI545864.1.193) or (evm.model.KI545858.1.165) or (evm.model.KI545858.1.147) or (evm.model.KI545873.1.692) or (evm.model.KI545863.1.52) or (evm.model.KI545894.1.124) or (evm.model.KI545873.1.78) or (evm.model.KI545863.1.59) or (evm.model.KI545855.1.80) or (evm.model.KI545854.1.3) or (evm.model.KI545891.1.82) or (evm.model.KI545861.1.21) or (evm.model.KI545858.1.93) or (evm.model.KI545858.1.172) or (evm.model.KI545851.1.298) or (evm.model.KI545867.1.34) or (evm.model.KI545895.1.207) or (evm.model.KI545862.1.205) or (evm.model.KI545862.1.1) or (evm.model.KI545861.1.21) or (evm.model.KI545859.1.42) or (evm.model.KI545893.1.30) or (evm.model.KI545862.1.568) or (evm.model.KI545855.1.189) or (evm.model.KI545862.1.252) or (evm.model.KI545862.1.239) or (evm.model.KI545855.1.159) or (evm.model.KI545873.1.233) or (evm.model.KI545873.1.552) or (evm.model.KI545851.1.551) or (evm.model.KI545858.1.147) or (evm.model.KI545854.1.13) or (evm.model.KI545851.1.412) or (evm.model.KI545851.1.259) or (evm.model.KI545862.1.46) or (evm.model.KI545851.1.551) or (evm.model.KI545851.1.328) or (evm.model.KI545851.1.560) or (evm.model.KI545861.1.21) or (evm.model.KI545854.1.142) or (evm.model.KI545851.1.298) or (evm.model.KI545873.1.315) or (evm.model.KI545853.1.135) or (evm.model.KI545891.1.242)

29. GTP pyrophosphate-lyase (cyclizing) (R00434)
   GTP → 3',5'-Cyclic GMP + Diphosphate  (default Compartment)
   Genes: (evm.model.KI545858.1.15) or (evm.model.KI545884.1.388)

30. Guanosine 3',5'-cyclic phosphate 5'-nucleotidohydrolase (R01234)
   3',5'-Cyclic GMP + H2O → GMP  (default Compartment)
   Genes: evm.model.KI545859.1.125

31. Urate:oxygen oxidoreductase (R02106)
   Oxygen + Urate + H2O → 5-Hydroxyisourate + Hydrogen peroxide  (default Compartment)
   Genes: evm.model.KI545873.1.652

32. 5-Hydroxyisourate amidohydrolase (R06601)
   5-Hydroxyisourate + H2O ⇌ 5-Hydroxy-2-oxo-4-ureido-2,5-dihydro-1H-imidazole-5-carboxylate  (default Compartment)
   Genes: evm.model.KI545862.1.342

33. 5-Phospho-D-ribosylamine:glycine ligase (ADP-forming) (R04144)
   5-Phosphoribosylamine + ATP + Glycine ⇌ Orthophosphate + ADP + 5'-Phosphoribosylglycinamide  (default Compartment)
   Genes: evm.model.KI545873.1.795

34. ATP:nucleoside-diphosphate phosphatransferase (R00331)
   ATP + NDP ⇌ Nucleoside triphosphate + ADP  (default Compartment)
   Genes: (evm.model.KI545892.1.148) or (evm.model.KI545855.1.118) or (evm.model.KI545891.1.28)

35. Allantoate amidinohydrolase (R02422)
   Allantoate + H2O ⇌ (-)-Ureidoglycolate + Urea  (default Compartment)
   Genes: evm.model.KI545862.1.500

36. Urea amidohydrolase (R00131)
   H2O + Urea ⇌ 2 Ammonia + CO2  (default Compartment)
   Genes: (evm.model.KI545863.1.63) or (evm.model.KI545863.1.63) or (evm.model.KI545863.1.63)

37. (-)-Ureidoglycolate urea-lyase (R00776)
   (-)-Ureidoglycolate ⇌ Urea + Glyoxylate  (default Compartment)
   Genes: evm.model.KI545862.1.500

38. GTP:pyruvate O2-phosphotransferase (R00430)
   Pyruvate + GTP ⇌ Phosphoenolpyruvate + GDP  (default Compartment)
   Genes: evm.model.KI545851.1.170

39. dATP:pyruvate O2-phosphotransferase (R01138)
   Pyruvate + dATP ⇌ dADP + Phosphoenolpyruvate  (default Compartment)
   Genes: evm.model.KI545851.1.170

40. Ribonucleotide reductase: ADP (R02017)
   Thioredoxin disulfide + dADP + H2O ⇌ ADP + Thioredoxin  (default Compartment)
   Genes: (evm.model.KI545853.1.15) or (evm.model.KI545866.1.75)

41. Ribonucleotide reductase: GDP (R02019)
   Thioredoxin disulfide + H2O + dGDP ⇌ Thioredoxin + GDP  (default Compartment)
   Genes: (evm.model.KI545853.1.15) or (evm.model.KI545866.1.75)

42. ATP:nucleoside-diphosphate phosphatransferase (R01137)
   dADP + ATP ⇌ ADP + dATP  (default Compartment)
   Genes: (evm.model.KI545892.1.148) or (evm.model.KI545855.1.118) or (evm.model.KI545891.1.28)

43. Deoxyadenosine 5'-triphosphate:DNA deoxynucleotidyltransferase (R00375)
   DNA + dATP ⇌ DNA + Diphosphate  (default Compartment)
   Genes: (evm.model.KI545856.1.33) or (evm.model.KI545862.1.506) or (evm.model.KI545858.1.118) or (evm.model.KI545891.1.42) or (evm.model.KI545873.1.409) or (evm.model.KI545862.1.15)

44. Deoxyguanosine 5'-triphosphate:DNA deoxynucleotidyltransferase (R00376)
   dGTP + DNA ⇌ DNA + Diphosphate  (default Compartment)
   Genes: (evm.model.KI545856.1.33) or (evm.model.KI545862.1.506) or (evm.model.KI545858.1.118) or (evm.model.KI545891.1.42) or (evm.model.KI545873.1.409) or (evm.model.KI545862.1.15)

45. ATP:sulfate adenylyltransferase (R00529)
   ATP + Sulfate ⇌ Adenylyl sulfate + Diphosphate  (default Compartment)
   Genes: evm.model.KI545858.1.158

46. ATP:adenylylsulfate 3'-phosphotransferase (R00509)
   Adenylyl sulfate + ATP → ADP + 3'-Phosphoadenylyl sulfate  (default Compartment)
   Genes: evm.model.KI545862.1.288

47. R00124
   ADP + ATP ⇌ ADP + ATP  (default Compartment)
   Genes: (evm.model.KI545892.1.148) or (evm.model.KI545855.1.118) or (evm.model.KI545891.1.28)

48. dATP:pyruvate O2-phosphotransferase (R01858)
   Pyruvate + dGTP → Phosphoenolpyruvate + dGDP  (default Compartment)
   Genes: evm.model.KI545851.1.170

49. ATP:nucleoside-diphosphate phosphatransferase (R01857)
   ATP + dGDP ⇌ dGTP + ADP  (default Compartment)
   Genes: (evm.model.KI545892.1.148) or (evm.model.KI545855.1.118) or (evm.model.KI545891.1.28)

50. 2'-Deoxyguanosine 5'-triphosphate pyrophosphohydrolase (R01855)
   dGTP + H2O → dGMP + Diphosphate  (default Compartment)
   Genes: evm.model.KI545862.1.588

51. ATP:(d)GMP phosphotransferase (R02090)
   dGMP + ATP ⇌ ADP + dGDP  (default Compartment)
   Genes: evm.model.KI545892.1.31

52. ATP:polynucleotide adenylyltransferase (R00435)
   RNA + ATP ⇌ RNA + Diphosphate  (default Compartment)
   Genes: (evm.model.KI545863.1.10) or (evm.model.KI545852.1.137) or (evm.model.KI545884.1.381) or (evm.model.KI545884.1.339) or (evm.model.KI545858.1.70) or (evm.model.KI545891.1.184) or (evm.model.KI545884.1.376) or (evm.model.KI545868.1.10) or (evm.model.KI545855.1.59) or (evm.model.KI545884.1.203) or (evm.model.KI545873.1.232) or (evm.model.KI545861.1.143) or (evm.model.KI545873.1.287) or (evm.model.KI545861.1.116) or (evm.model.KI545873.1.343)

53. Guanosine 5'-triphosphate:RNA nucleotidyltransferase (DNA-directed) (R00441)
   RNA + GTP ⇌ RNA + Diphosphate  (default Compartment)
   Genes: (evm.model.KI545852.1.137) or (evm.model.KI545884.1.381) or (evm.model.KI545884.1.339) or (evm.model.KI545858.1.70) or (evm.model.KI545891.1.184) or (evm.model.KI545884.1.376) or (evm.model.KI545868.1.10) or (evm.model.KI545855.1.59) or (evm.model.KI545884.1.203) or (evm.model.KI545873.1.232) or (evm.model.KI545861.1.143) or (evm.model.KI545873.1.287) or (evm.model.KI545861.1.116) or (evm.model.KI545873.1.343)

Genes: evm.model.KI545873.1.424, evm.model.KI545884.1.343, evm.model.KI545891.1.244, evm.model.KI545895.1.190, evm.model.KI545892.1.148, evm.model.KI545855.1.118, evm.model.KI545891.1.28, evm.model.KI545863.1.54, evm.model.KI545851.1.486, evm.model.KI545873.1.394, evm.model.KI545851.1.170, evm.model.KI545858.1.97, evm.model.KI545857.1.33, evm.model.KI545856.1.33, evm.model.KI545862.1.506, evm.model.KI545858.1.118, evm.model.KI545891.1.42, evm.model.KI545873.1.409, evm.model.KI545862.1.15, evm.model.KI545873.1.119, evm.model.KI545873.1.779, evm.model.KI545859.1.125, evm.model.KI545863.1.10, evm.model.KI545852.1.137, evm.model.KI545884.1.381, evm.model.KI545884.1.339, evm.model.KI545858.1.70, evm.model.KI545891.1.184, evm.model.KI545884.1.376, evm.model.KI545868.1.10, evm.model.KI545855.1.59, evm.model.KI545884.1.203, evm.model.KI545873.1.232, evm.model.KI545861.1.143, evm.model.KI545873.1.287, evm.model.KI545861.1.116, evm.model.KI545873.1.343, evm.model.KI545873.1.795, evm.model.KI545856.1.71, evm.model.KI545860.1.161, evm.model.KI545863.1.63, evm.model.KI545873.1.430, evm.model.KI545859.1.90, evm.model.KI545864.1.112, evm.model.KI545892.1.31, evm.model.KI545863.1.118, evm.model.KI545853.1.15, evm.model.KI545866.1.75, evm.model.KI545862.1.588, evm.model.KI545894.1.59, evm.model.KI545858.1.15, evm.model.KI545895.1.75, evm.model.KI545884.1.311, evm.model.KI545853.1.93, evm.model.KI545866.1.22, evm.model.KI545851.1.244, evm.model.KI545873.1.398, evm.model.KI545873.1.213, evm.model.KI545862.1.300, evm.model.KI545853.1.161, evm.model.KI545894.1.53, evm.model.KI545852.1.58, evm.model.KI545891.1.281, evm.model.KI545873.1.595, evm.model.KI545864.1.113, evm.model.KI545893.1.197, evm.model.KI545861.1.118, evm.model.KI545852.1.43, evm.model.KI545884.1.140, evm.model.KI545853.1.135, evm.model.KI545891.1.120, evm.model.KI545858.1.147, evm.model.KI545857.1.118, evm.model.KI545862.1.229, evm.model.KI545873.1.135, evm.model.KI545873.1.570, evm.model.KI545864.1.193, evm.model.KI545858.1.165, evm.model.KI545873.1.692, evm.model.KI545863.1.52, evm.model.KI545894.1.124, evm.model.KI545873.1.78, evm.model.KI545863.1.59, evm.model.KI545855.1.80, evm.model.KI545854.1.3, evm.model.KI545891.1.82, evm.model.KI545861.1.21, evm.model.KI545858.1.93, evm.model.KI545858.1.172, evm.model.KI545851.1.298, evm.model.KI545867.1.34, evm.model.KI545895.1.207, evm.model.KI545862.1.205, evm.model.KI545862.1.1, evm.model.KI545859.1.42, evm.model.KI545893.1.30, evm.model.KI545862.1.568, evm.model.KI545855.1.189, evm.model.KI545862.1.252, evm.model.KI545862.1.239, evm.model.KI545855.1.159, evm.model.KI545873.1.233, evm.model.KI545873.1.552, evm.model.KI545851.1.551, evm.model.KI545854.1.13, evm.model.KI545851.1.412, evm.model.KI545851.1.259, evm.model.KI545862.1.46, evm.model.KI545851.1.328, evm.model.KI545851.1.560, evm.model.KI545854.1.142, evm.model.KI545873.1.315, evm.model.KI545891.1.242, evm.model.KI545856.1.127, evm.model.KI545884.1.388, evm.model.KI545861.1.131, evm.model.KI545862.1.288, evm.model.KI545873.1.652, evm.model.KI545862.1.500, evm.model.KI545858.1.158, evm.model.KI545858.1.7, evm.model.KI545862.1.342